AGORA 1.03 Brachybacterium paraconglomeratum LC44: Citric acid cycle
Organism: Brachybacterium paraconglomeratum LC44
22 reactions and 23 genes.

1. Aconitase (ACONT), EC 4.2.1.3
   Citrate <-> Isocitrate  (cytosol)
   Genes: 1064537.3.peg.1526 or 1064537.3.peg.800

2. aconitase (half-reaction B, Isocitrate hydro-lyase) (ACONTb), EC 4.2.1.3
   cis-Aconitate + Water <-> Isocitrate  (cytosol)
   Genes: (g.23654.CDS.1847 or g.23654.CDS.671) and g.23654.CDS.1847

3. Isocitrate Dehydrogenase (NADP) (ICDHy)
   Isocitrate + Nicotinamide adenine dinucleotide phosphate -> 2-Oxoglutarate + carbon dioxide + Nicotinamide adenine dinucleotide phosphate - reduced  (cytosol)
   Genes: 1064537.3.peg.1056

4. 2-oxoglutarate dehydrogenase (r0163c)
   2-Oxoglutarate + proton + Thiamine diphosphate -> 3-Carboxy-1-hydroxypropyl-ThPP + carbon dioxide  (cytosol)
   Genes: g.23654.CDS.7

5. 3-Carboxy-1-hydroxypropyl-ThPP:lipoamide (3CARLPDH)
   3-Carboxy-1-hydroxypropyl-ThPP + lipoamide <-> S-Succinyldihydrolipoamide + Thiamine diphosphate  (cytosol)
   Genes: g.23654.CDS.7

6. Isocitrate lyase (ICL), EC 4.1.3.1
   Isocitrate -> glyoxylate + Succinate  (cytosol)
   Genes: 1064537.3.peg.2927 or 1064537.3.peg.2928

7. succinate dehydrogenase (SUCD1), EC 1.3.5.1
   Flavin adenine dinucleotide oxidized + Succinate <-> Flavin adenine dinucleotide reduced + Fumarate  (cytosol)
   Genes: g.23654.CDS.738 or g.23654.CDS.834 or (unknown gene and g.23654.CDS.315 and g.23654.CDS.491)

8. fumarate reductase (FRD2)
   Fumarate + Menaquinol 8 -> Menaquinone 8 + Succinate  (cytosol)
   Genes: 1064537.3.peg.750 and 1064537.3.peg.751 and 1064537.3.peg.752 and 1064537.3.peg.753

9. Malate dehydrogenase (menaquinone 8 as acceptor) (MDH3)
   (S)-malate(2-) + Menaquinone 8 -> Menaquinol 8 + Oxaloacetate  (cytosol)
   Genes: 1064537.3.peg.1967

10. ITP oxaloacetate carboxy lyase adding ITP phosphoenolpyruvate forming, irreversible (OAACLi)
   ITP(3-) + Oxaloacetate -> carbon dioxide + IDP(3-) + Phosphoenolpyruvate  (cytosol)
   Genes: g.23654.CDS.1538

11. Oxaloacetate synthase, reversible (OAASr)
   Citrate + Coenzyme A + proton <-> Acetyl-CoA + Water + Oxaloacetate  (cytosol)
   Genes: 1064537.3.peg.2383

12. succinate dehydrogenase (irreversible) (menaquinone8) (SUCDimq)
   Menaquinone 8 + Succinate -> Fumarate + Menaquinol 8  (cytosol)
   Genes: 1064537.3.peg.750 and 1064537.3.peg.751 and 1064537.3.peg.752 and 1064537.3.peg.753

13. fumarate reductase (FRD3), EC 1.3.99.1
   2-Demethylmenaquinol 8 + Fumarate -> 2-Demethylmenaquinone 8 + Succinate  (cytosol)
   Genes: 1064537.3.peg.750 and 1064537.3.peg.751 and 1064537.3.peg.752 and 1064537.3.peg.753

14. succinate dehydrogenase (irreversible) (SUCDi)
   Ubiquinone-8 + Succinate -> Fumarate + Ubiquinol-8  (cytosol)
   Genes: 1064537.3.peg.750 and 1064537.3.peg.751 and 1064537.3.peg.752 and 1064537.3.peg.753

15. fumarate reductase (FRD7)
   Fumarate + Ubiquinol-8 -> Ubiquinone-8 + Succinate  (cytosol)

16. succinyl-CoA synthetase (ADP-forming) (SUCOAS), EC 6.2.1.5
   ATP + Coenzyme A + Succinate <-> ADP + hydrogenphosphate + Succinyl-CoA  (cytosol)
   Genes: 1064537.3.peg.2159 or 1064537.3.peg.2160

17. succinyl-CoA:enzyme N6-(dihydrolipoyl)lysine S-succinyltransferase, irreversible (r0556ci)
   dihydrolipoamide + Succinyl-CoA -> S-Succinyldihydrolipoamide + Coenzyme A  (cytosol)
   Genes: g.23654.CDS.7

18. Fumarase (FUM), EC 4.2.1.2
   Fumarate + Water <-> (S)-malate(2-)  (cytosol)
   Genes: 1064537.3.peg.1153

19. (S)-Malate:FAD oxidoreductase, irreversible (MALFADOi)
   Flavin adenine dinucleotide oxidized + (S)-malate(2-) -> Flavin adenine dinucleotide reduced + Oxaloacetate  (cytosol)
   Genes: g.23654.CDS.1953

20. Malate dehydrogenase (ubiquinone 8 as acceptor) (MDH2)
   (S)-malate(2-) + Ubiquinone-8 -> Oxaloacetate + Ubiquinol-8  (cytosol)
   Genes: 1064537.3.peg.1967

21. aconitase (half-reaction A, Citrate hydro-lyase) (ACONTa), EC 4.2.1.3
   Citrate <-> cis-Aconitate + Water  (cytosol)
   Genes: g.23654.CDS.1847 and (g.23654.CDS.671 or g.23654.CDS.1847)

22. succinate dehyrdogenase (SUCD4)
   Flavin adenine dinucleotide reduced + Ubiquinone-8 <-> Flavin adenine dinucleotide oxidized + Ubiquinol-8  (cytosol)
   Genes: (g.23654.CDS.491 and g.23654.CDS.315) or g.23654.CDS.738 or g.23654.CDS.834